Model Exported from COBRA Toolbox (emilpaulitz/PCM): terpenoid backbone biosynthesis, MEP/DOXP pathway
Organism: an organism or community that the file does not name
9 reactions and 4 genes.

reaction | equation | compartment | EC | gene rule | PMID
DMAT_h: dimethylallyltranstransferase_d0 | [PR0101] Isopentenyl_diphosphate + Dimethylallyl_diphosphate + 0.447201 prot_standard -> Diphosphate, Pyrophosphate + Geranyl_diphosphate | chloroplast | 2.5.1.1 | - | -
MEPCT_h_REV: 2-C-methyl-D-erythritol_4-phosphate_cytidylyltransferase (reversible) | Diphosphate, Pyrophosphate + 4-Cytidine_5-diphospho-2-C-methyl-D-erythritol + 0.447201 prot_standard -> H+, proton + 2-C-Methyl-D-erythritol_4-phosphate + Cytidine triphosphate | chloroplast | 2.7.7.60 | - | -
DXPRI_h_REV: 1-deoxy-D-xylulose-5-phosphate_isomeroreductase (reversible) | NADPH + H+, proton + 1-Deoxy-D-xylulose_5-phosphate + 2.7279 prot_G01375 -> NADP+ + 2-C-Methyl-D-erythritol_4-phosphate | chloroplast | 1.1.1.267 | ATN13_5G61600 | -
DXPRI_h: 1-deoxy-D-xylulose-5-phosphate_isomeroreductase | NADP+ + 2-C-Methyl-D-erythritol_4-phosphate + 2.7279 prot_G01375 -> NADPH + H+, proton + 1-Deoxy-D-xylulose_5-phosphate | chloroplast | 1.1.1.267 | ATN13_5G61600 | -
DXS_h_EXP_1: 1-deoxy-D-xylulose-5-phosphate_synthase | Pyruvate + H+, proton + Glyceraldehyde 3-phosphate + 31.6148 prot_G00781 -> 1-Deoxy-D-xylulose_5-phosphate + CO2, carbon dioxide | chloroplast | 2.2.1.7 | ATN13_3G30800 | -
DXS_h_EXP_2: 1-deoxy-D-xylulose-5-phosphate_synthase | Pyruvate + H+, proton + Glyceraldehyde 3-phosphate + 33.4733 prot_G01186 -> 1-Deoxy-D-xylulose_5-phosphate + CO2, carbon dioxide | chloroplast | 2.2.1.7 | ATN13_4G22790 | -
HMEPS_h: (E)-4-hydroxy-3-methylbut-2-enyl-diphosphate synthase | H+, proton + 2 Reduced ferredoxin + 2-C-Methyl-D-erythritol 2 4-cyclodiphosphate + 0.447201 prot_standard -> H2O, water + 2 Oxidized ferredoxin + [PR0101] 1-Hydroxy-2-methyl-2-butenyl_4-diphosphate | chloroplast | 1.17.7.1 | - | -
MEPCT_h: 2-C-methyl-D-erythritol 4-phosphate cytidylyltransferase | H+, proton + 2-C-Methyl-D-erythritol_4-phosphate + Cytidine triphosphate + 0.447201 prot_standard -> Diphosphate, Pyrophosphate + 4-Cytidine_5-diphospho-2-C-methyl-D-erythritol | chloroplast | 2.7.7.60 | - | -
CDPMEK_h: CDP-ME_kinase | Adenosine 5-triphosphate + 4-Cytidine_5-diphospho-2-C-methyl-D-erythritol + 0.487235 prot_G00543 -> Adenosine 5-diphosphate + H+, proton + 2-Phospho-4-cytidine_5-diphospho-2-C-methyl-D-erythritol | chloroplast | 2.7.1.148 | ATN13_2G26250 | -

Genes: ATN13_2G26250, ATN13_5G61600, ATN13_3G30800, ATN13_4G22790